Pathway: Inositol phosphate metabolism - Methanosarcina sp. WWM596
KEGG pathway meq00562
Organism: Methanosarcina sp. WWM596 (Prokaryotes > Archaea > Methanobacteriota > Methanosarcina)
The steps and any description are KEGG's general ones. This genome's genes are matched to them by orthology.
Class: Metabolism > Carbohydrate metabolism

[Reactions]
* 1D-myo-Inositol 3-phosphate => myo-Inositol. 1D-myo-Inositol 3-phosphate + H2O <=> myo-Inositol + Orthophosphate (R01187, EC 3.1.3.25). Catalysed by myo-inositol-1(or 4)-monophosphatase: MSWHS_1782.
* Inositol 1-phosphate => myo-Inositol. Inositol 1-phosphate + H2O <=> myo-Inositol + Orthophosphate (R01185, EC 3.1.3.25). Catalysed by myo-inositol-1(or 4)-monophosphatase: MSWHS_1782.
* Glycerone phosphate => D-Glyceraldehyde 3-phosphate. D-Glyceraldehyde 3-phosphate <=> Glycerone phosphate (R01015, EC 5.3.1.1). Catalysed by triosephosphate isomerase (TIM): MSWHS_0038.
* myo-Inositol 4-phosphate => myo-Inositol. myo-Inositol 4-phosphate + H2O <=> myo-Inositol + Orthophosphate (R01186, EC 3.1.3.25). Catalysed by myo-inositol-1(or 4)-monophosphatase: MSWHS_1782.
* D-Glucose 6-phosphate <=> 1D-myo-Inositol 3-phosphate (R07324, EC 5.5.1.4). Catalysed by myo-inositol-1-phosphate synthase: MSWHS_1479, MSWHS_3354.
